892_or_mb1_mdr_rdr_dp_mb2_lib_bz_fix (JorgeAEP/JorgeEspejel_MasterThesis): Histidine metabolism
Organism: an organism or community that the file does not name
18 reactions and 22 genes.
The model file names no subsystems; reactions are grouped by the subsystem or pathway that their identifiers have in BiGG, VMH, KEGG or MetaCyc, so a group may be only a fragment of its pathway.

- L-Aspartate + CO2 + Ammonium <-> N-Carbamoyl-L-aspartate + H2O + 2 H+ in the cytosol. ASLP, no gene assigned.
- ATP + Alpha-D-Ribose 5-phosphate <-> AMP + H+ + 5-Phospho-alpha-D-ribose 1-diphosphate in the cytosol. Phosphoribosylpyrophosphate synthetase (EC 2.7.6.1), encoded by OIDAAP_05013.
- ATP + 5-Phospho-alpha-D-ribose 1-diphosphate -> Diphosphate + 1-(5-Phosphoribosyl)-ATP in the cytosol. ATP phosphoribosyltransferase (EC 2.4.2.17), encoded by OIDAAP_02247.
- H2O + 1-(5-Phosphoribosyl)-ATP -> H+ + Diphosphate + 1-(5-Phosphoribosyl)-AMP in the cytosol. Phosphoribosyl-ATP pyrophosphatase (EC 3.6.1.31), encoded by OIDAAP_03595 or OIDAAP_04156 or OIDAAP_05670.
- H2O + 1-(5-Phosphoribosyl)-AMP -> 1-(5-Phosphoribosyl)-5-[(5-phosphoribosylamino)methylideneamino]imidazole-4-carboxamide in the cytosol. Phosphoribosyl-AMP cyclohydrolase (EC 3.5.4.19), encoded by OIDAAP_03595 or OIDAAP_04156 or OIDAAP_05670.
- 1-(5-Phosphoribosyl)-5-[(5-phosphoribosylamino)methylideneamino]imidazole-4-carboxamide <-> 5-[(5-phospho-1-deoxyribulos-1-ylamino)methylideneamino]-1-(5-phosphoribosyl)imidazole-4-carboxamide in the cytosol. 1-(5-phosphoribosyl)-5-[(5-phosphoribosylamino)methylideneamino)imidazole-4-carboxamide isomerase (EC 5.3.1.16), encoded by OIDAAP_03597.
- L-Glutamine + 5-[(5-phospho-1-deoxyribulos-1-ylamino)methylideneamino]-1-(5-phosphoribosyl)imidazole-4-carboxamide -> 5-Amino-1-(5-Phospho-D-ribosyl)imidazole-4-carboxamide + D-erythro-1-(Imidazol-4-yl)glycerol 3-phosphate + L-Glutamate + H+ in the cytosol. Imidazole-glycerol-3-phosphate synthase (EC 2.4.2.-, 4.1.3.-), encoded by OIDAAP_03596 or OIDAAP_03598 or (OIDAAP_03596 and OIDAAP_03598).
- D-erythro-1-(Imidazol-4-yl)glycerol 3-phosphate -> H2O + 3-(Imidazol-4-yl)-2-oxopropyl phosphate in the cytosol. Imidazoleglycerol-phosphate dehydratase (EC 4.2.1.19), encoded by OIDAAP_03600.
- L-Glutamate + 3-(Imidazol-4-yl)-2-oxopropyl phosphate -> 2-Oxoglutarate + L-Histidinol phosphate in the cytosol. Histidinol-phosphate transaminase (EC 2.6.1.9), encoded by OIDAAP_02587 or OIDAAP_06123.
- H2O + L-Histidinol phosphate -> L-Histidinol + Phosphate in the cytosol. Histidinol-phosphatase (EC 3.1.3.15), encoded by OIDAAP_01621.
- H2O + L-Histidinol + 2 Nicotinamide adenine dinucleotide -> 3 H+ + L-Histidine + 2 Nicotinamide adenine dinucleotide - reduced in the cytosol. Histidinol dehydrogenase, cytosol (EC 1.1.1.23), encoded by OIDAAP_02644.
- L-Histidine -> Ammonium + Urocanate in the cytosol. Histidase r (EC 4.3.1.3), encoded by OIDAAP_02545 or OIDAAP_03478.
- H2O + Urocanate -> 4-Imidazolone-5-propanoate in the cytosol. Urocanase (EC 4.2.1.49), encoded by OIDAAP_02547.
- 4-Imidazolone-5-propanoate + H2O -> N-Formimidoyl-L-glutamate in the cytosol. Imidazolonepropionase (EC 3.5.2.7), encoded by OIDAAP_01744 or OIDAAP_02544 or OIDAAP_04050.
- N-Formimidoyl-L-glutamate + H2O -> N-Formyl-L-glutamate + Ammonium in the cytosol. N formimino L glutamate inimohydrolase, encoded by OIDAAP_02543.
- H2O + N-Formyl-L-glutamate -> Formate + L-Glutamate in the cytosol. N Formyl L glutamate amidohydrolase, encoded by OIDAAP_02546.
- L-Histidinol + Nicotinamide adenine dinucleotide <-> H+ + L-histidinal + Nicotinamide adenine dinucleotide - reduced in the cytosol. Histidinol dehydrogenase step (Histidinal forming), encoded by OIDAAP_01179.
- H2O + L-histidinal + Nicotinamide adenine dinucleotide -> 2 H+ + L-Histidine + Nicotinamide adenine dinucleotide - reduced in the cytosol. Histidinol dehydrogenase (histidine forming), encoded by OIDAAP_01179.

Genes: OIDAAP_02247, OIDAAP_02543, OIDAAP_02644, OIDAAP_02545, OIDAAP_03478, OIDAAP_01179, OIDAAP_01621, OIDAAP_02587, OIDAAP_06123, OIDAAP_03596, OIDAAP_03598, OIDAAP_03600, OIDAAP_01744, OIDAAP_02544, OIDAAP_04050, OIDAAP_02546, OIDAAP_03595, OIDAAP_04156, OIDAAP_05670, OIDAAP_03597, OIDAAP_05013, OIDAAP_02547